SRR9220028.asm1 (Gibbons-Lab/2021_microbiome_course_data): Transport, ABC system
Organism: an organism or community that the file does not name
4 reactions and 4 genes.
The model file names no subsystems; reactions are grouped by the subsystem or pathway that their identifiers have in BiGG, VMH, KEGG or MetaCyc, so a group may be only a fragment of its pathway.

1. GABA transport via ABC system  periplasm (4ABUTabcpp)
   4-Aminobutanoate [periplasm] + ATP [cytosol] + H2O [cytosol] -> 4-Aminobutanoate [cytosol] + ADP [cytosol] + H+ [cytosol] + Phosphate [cytosol]
   Genes: k141_11_332

2. D amino valeric acid transport via ABC system  periplasm (5APTNabcpp)
   5-Aminopentanoate [periplasm] + ATP [cytosol] + H2O [cytosol] -> 5-Aminopentanoate [cytosol] + ADP [cytosol] + H+ [cytosol] + Phosphate [cytosol]
   Genes: k141_42_16

3. Phenylacetaldehyde transport via ABC system  periplasm (PACALtabcpp)
   ATP [cytosol] + H2O [cytosol] + Phenylacetaldehyde [periplasm] -> ADP [cytosol] + H+ [cytosol] + Phenylacetaldehyde [cytosol] + Phosphate [cytosol]
   Genes: k141_11_156

4. Urea transport via ABC system (periplasm) (UREAabcpp)
   ATP [cytosol] + H2O [cytosol] + Urea [periplasm] -> ADP [cytosol] + H+ [cytosol] + Phosphate [cytosol] + Urea [cytosol]
   Genes: k141_11_290
   Rhea 32803, 32804; MetaNetX MNXR105155

Genes: k141_11_332, k141_42_16, k141_11_156, k141_11_290